One subsystem of Generated from BioCyc Pathway/Genome Database (eriwitt/SBMLComp), a genome-scale metabolic model of an organism or community that the file does not name: 11 reactions and 7 genes.
The model file names no subsystems; reactions are grouped by the subsystem or pathway that their identifiers have in BiGG, VMH, KEGG or MetaCyc, so a group may be only a fragment of its pathway.

1. PGLUCISOM-RXN-GLC-6-P//FRUCTOSE-6P.21., EC 5.3.1.9
   beta-D-glucose 6-phosphate <=> beta-D-fructofuranose 6-phosphate  (CCO-CYTOSOL)
   Genes: (SFUM_RS18550) or (SFUM_RS10100)

2. beta-D-Glucose 6-phosphate ketol-isomerase, EC 5.3.1.9
   D-glucopyranose 6-phosphate <=> beta-D-fructofuranose 6-phosphate  (CCO-CYTOSOL)
   Genes: (SFUM_RS18550) or (SFUM_RS10100)

3. L-GLN-FRUCT-6-P-AMINOTRANS-RXN-FRUCTOSE-6P/GLN//CPD-13469/GLT.31., EC 2.6.1.16
   beta-D-fructofuranose 6-phosphate + L-glutamine <=> alpha-D-glucosamine 6-phosphate + L-glutamate  (CCO-CYTOSOL)
   Genes: (SFUM_RS13385) or (SFUM_RS19855)

4. RXN-16424-Phosphorylated-Phosphoglucosamine-Mutase/CPD-13469//CPD0-1096/Phosphoglucosamine-Mutase.88.
   a phosphorylated phosphoglucosamine mutase + alpha-D-glucosamine 6-phosphate => glucosamine 1,6-diphosphate + a phosphoglucosamine mutase  (CCO-CYTOSOL)
   Genes: SFUM_RS15125

5. RXN0-7139
   glucosamine 1,6-diphosphate + a phosphoglucosamine mutase => D-glucosamine 1-phosphate + a phosphorylated phosphoglucosamine mutase  (CCO-CYTOSOL)
   Genes: SFUM_RS15125

6. 5.4.2.10-RXN-CPD-13469//GLUCOSAMINE-1P.26.
   alpha-D-glucosamine 6-phosphate <=> D-glucosamine 1-phosphate  (CCO-CYTOSOL)
   Genes: SFUM_RS15125

7. 5.4.2.10-RXN
   D-glucosamine 6-phosphate <=> D-glucosamine 1-phosphate  (CCO-CYTOSOL)
   Genes: SFUM_RS15125

8. 2.3.1.157-RXN
   D-glucosamine 1-phosphate + acetyl-CoA => H+ + N-acetyl-alpha-D-glucosamine 1-phosphate + coenzyme A  (CCO-CYTOSOL)
   Genes: SFUM_RS03385

9. UTP:N-acetyl-alpha-D-glucosamine-1-phosphate uridylyltransferase, EC 2.7.7.23
   H+ + N-acetyl-alpha-D-glucosamine 1-phosphate + UTP => UDP-N-acetyl-alpha-D-glucosamine + diphosphate  (CCO-CYTOSOL)
   Genes: (SFUM_RS15130) or (SFUM_RS03385)

10. RXN-16424
   a phosphorylated phosphoglucosamine mutase + D-glucosamine 6-phosphate => glucosamine 1,6-diphosphate + a phosphoglucosamine mutase  (CCO-CYTOSOL)
   Genes: SFUM_RS15125

11. D-fructose-6-phosphate amidotransferase, EC 2.6.1.16
   beta-D-fructofuranose 6-phosphate + L-glutamine <=> D-glucosamine 6-phosphate + L-glutamate  (CCO-CYTOSOL)
   Genes: (SFUM_RS13385) or (SFUM_RS19855)

Subsystem: UDPNAGSYN-PWY, OANTIGEN-PWY